AGORA2 Bacillus atrophaeus BACI051 N: Arginine and proline metabolism
Organism: Bacillus atrophaeus BACI051 N
40 reactions and 54 genes.

reaction | equation | compartment | EC | gene rule | PMID
1P4H2CBXLAH: 1-Pyrroline-4-hydroxy-2-carboxylate aminohydrolase (decyclizing) | 1-Pyrroline-4-hydroxy-2-carboxylate + H2O + H+ <=> 2,5-Dioxopentanoate + Ammonium | cytosol | 3.5.4.22 | BAC51N_RS08260 | -
5DOAN: 5-deoxyadenosine nuclosidase | 5-Deoxyadenosine + H2O => 5-deoxyribose + Adenine | cytosol | - | - | -
ACOCT: N-acetylornithine carbamoyltransferase | N(2)-acetyl-L-ornithine + Carbamoyl phosphate => N-Acetyl-L-citrulline + phosphate | cytosol | 2.1.3.9 | BAC51N_RS03720 or WP_013390536.1 | -
ACOTA: acetylornithine transaminase | N(2)-acetyl-L-ornithine + 2-Oxoglutarate <=> 2-acetamido-5-oxopentanoate + L-glutamate | cytosol | 2.6.1.11 | 876283.3.555_7.peg | -
GLU5K: glutamate 5-kinase | ATP + L-glutamate => ADP + L-Glutamate 5-phosphate | cytosol | 2.7.2.11 | 876283.3.3209.peg or 876283.3.3909.peg | -
G5SDr: Glutamate-5-semialdehyde dehydrogenase, reversible | L-Glutamate 5-phosphate + H+ + NADPH <=> L-Glutamate 5-semialdehyde + NADP+ + phosphate | cytosol | 1.2.1.41 | 876283.3.3908.peg | -
ORNTAC: ornithine transacetylase | N(2)-acetyl-L-ornithine + L-glutamate <=> N-acetyl-L-glutamate(2-) + Ornithine | cytosol | 2.3.1.35 | 876283.3.2607_17.peg | -
ACGK: acetylglutamate kinase | N-acetyl-L-glutamate(2-) + ATP => N-acetyl-L-gamma-glutamyl phosphate(3-) + ADP | cytosol | 2.7.2.8 | 876283.3.554_19_1.peg | -
ARGAMDTR: L-Arginine:glycine amidinotransferase | 4-Aminobutanoate + L-arginine <=> 4-Guanidinobutanoate + Ornithine | cytosol | - | BAC51N_RS13140 | -
ORNTA: ornithine transaminase | 2-Oxoglutarate + Ornithine => L-Glutamate 5-semialdehyde + L-glutamate | cytosol | 2.6.1.13 | BAC51N_RS02185 | -
ADMDC: Adenosylmethionine Decarboxylase | S-Adenosyl-L-methionine + H+ => S-Adenosylmethioninamine + CO2 | cytosol | 4.1.1.50 | BAC51N_RS01005 | -
ALPHNH: allophanate hydrolase | Allophanate + H2O + 3 H+ => 2 CO2 + 2 Ammonium | cytosol | 3.5.1.54 | BAC51N_RS19415 and BAC51N_RS11205 | -
AMID: amidase | 4-Guanidinobutanamide + H2O => 4-Guanidinobutanoate + Ammonium | cytosol | 3.5.1.4 | BAC51N_RS18260 | -
AMID2: amidase | H2O + 2-Phenylacetamide => Ammonium + phenylacetate | cytosol | 3.5.1.4 | BAC51N_RS18260 | -
AMID4: amidase | Acetamide + H2O => Acetate + Ammonium | cytosol | 3.5.1.4 | BAC51N_RS18260 | -
AMID5: amidase | Acrylamide + H2O => acrylate + Ammonium | cytosol | 3.5.1.4 | BAC51N_RS18260 | -
ARGDC: arginine decarboxylase | L-arginine + H+ => agmatinium(2+) + CO2 | cytosol | 4.1.1.19 | AAHT65_RS14735 [WP_003329126.1] or BAC51N_RS16715 | -
AGMT: agmatinase | agmatinium(2+) + H2O => Putrescine + Urea | cytosol | 3.5.3.11 | WP_003326487.1 or BAC51N_RS12950 | -
PSCNABT: Spermidine:putrescine 4-aminobutyltransferase | Putrescine + Spermidine <=> trimethylenediaminium + Homospermidine | cytosol | - | AAHT65_RS20570 [WP_003325338.1] or WP_003327529.1 or WP_003327530.1 or BAC51N_RS03295 | -
PTRCABT: Putrescine:putrescine 4-aminobutyltransferase (ammonia-forming) | 2 Putrescine <=> Homospermidine + Ammonium | cytosol | - | AAHT65_RS20570 [WP_003325338.1] or WP_003327529.1 or WP_003327530.1 or BAC51N_RS03295 | -
UREA: urease | H2O + 2 H+ + Urea => CO2 + 2 Ammonium | cytosol | 3.5.1.5 | BAC51N_RS06685 and BAC51N_RS06675 and BAC51N_RS06680 | -
CRTNIH: Creatinine iminohydrolase | creatinine + H2O + H+ <=> N-Methylhydantoin + Ammonium | cytosol | - | BAC51N_RS08270 | -
EHGLAT: L-Erythro-4-Hydroxyglutamate:2-Oxoglutarate Aminotransferase | 2-Oxoglutarate + erythro-4-hydroxy-L-glutamate(1-) => 4-hydroxy-2-oxoglutarate(2-) + L-glutamate | cytosol | 2.6.1.1 | WP_003325641.1 or BAC51N_RS19075 or BAC51N_RS00845 or BAC51N_RS02835 or BAC51N_RS14930 | -
DDPGA: 2-dehydro-3-deoxy-phosphogluconate aldolase | 4-hydroxy-2-oxoglutarate(2-) <=> glyoxylate + Pyruvate | cytosol | 4.1.2.14 | (BAC51N_RS19205 and BAC51N_RS19205) or BAC51N_RS19205 | -
GGGABADr: gamma-glutamyl-gamma aminobutyric acid dehydrogenase | gamma-glutamyl-gamma-butyraldehyde + H2O + NADP+ <=> gamma-glutamyl-gamma aminobutyric acid + 2 H+ + NADPH | cytosol | 1.2.1.- | WP_003328886.1 or BAC51N_RS01885 | -
GGGABARr: Gamma-glutamyl-gamma aminobutyric acid dehydrogenase, NAD | gamma-glutamyl-gamma-butyraldehyde + H2O + NAD+ <=> gamma-glutamyl-gamma aminobutyric acid + 2 H+ + NADH | cytosol | 1.2.1.- | BAC51N_RS01885 or WP_003328886.1 | -
MTAN: methylthioadenosine nucleosidase | 5-Methylthioadenosine + H2O => 5-Methylthio-D-ribose + Adenine | cytosol | 3.2.2.16 | BAC51N_RS15555 and BAC51N_RS15555 | -
MTRK: 5-methylthioribose kinase | 5-Methylthio-D-ribose + ATP => 5-Methylthio-5-deoxy-D-ribose 1-phosphate + ADP + H+ | cytosol | 2.7.1.100 | BAC51N_RS18255 or WP_013390492.1 | -
MTRI: 5-Methylthioribose-1-Phosphate Isomerase | 5-Methylthio-5-deoxy-D-ribose 1-phosphate <=> 5-Methylthio-5-deoxy-D-ribulose 1-phosphate | cytosol | 5.3.1.23 | BAC51N_RS18250 | -
MDRPD: 5-Methylthio-5-Deoxy-D-Ribulose 1-Phosphate Dehydratase | 5-Methylthio-5-deoxy-D-ribulose 1-phosphate => 2,3-diketo-5-methylthio-1-phosphopentane + H2O | cytosol | 4.2.1.109 | BAC51N_RS18280 or WP_003327320.1 | -
NOS1: Nitric Oxide Synthase (Intermediate Forming) | L-arginine + H+ + NADPH + O2 => H2O + NADP+ + N-(omega)-Hydroxyarginine | cytosol | 1.14.13.39 | WP_003328621.1 or BAC51N_RS00085 | -
NWHARGOX: N-(omega)-Hydroxyarginine,NADPH:oxygen oxidoreductase (nitric-oxide-forming) | NADPH + 2 N-(omega)-Hydroxyarginine + 2 O2 => 2 L-citrulline + 2 H2O + H+ + NADP+ + 2 Nitric oxide | cytosol | 1.14.13.165 | BAC51N_RS00085 or WP_003328621.1 | -
P5CRyr: L-ProlineNADP+ 5-oxidoreductase | NADP+ + L-proline <=> 1-Pyrroline-5-carboxylate + 2 H+ + NADPH | cytosol | 1.5.1.2 | BAC51N_RS06445 or (BAC51N_RS10960 or WP_003327412.1 or WP_003326001.1 or BAC51N_RS15325 or WP_003325531.1) or BAC51N_RS15770 | -
PRO1x: L-ProlineNAD+ 5-Oxidoreductase | NAD+ + L-proline => 1-Pyrroline-5-carboxylate + 2 H+ + NADH | cytosol | 1.5.1.2, 1.5.99.8 | BAC51N_RS06445 or (BAC51N_RS15325 or WP_003327412.1 or WP_003326001.1 or BAC51N_RS10960 or WP_003325531.1) | -
PROD2: Proline Dehydrogenase | FAD + L-proline => 1-Pyrroline-5-carboxylate + FADH2 + H+ | cytosol | 1.5.-.-, 1.5.99.8 | BAC51N_RS07610 or BAC51N_RS08985 | -
SPMDAT1: Spermidine acetyltransferase | Acetyl-CoA + Spermidine => N(1)-acetylspermidinium(2+) + CoA + H+ | cytosol | 2.3.1.57 | BAC51N_RS09540 or speG [WP_003326814.1] | -
SPMDAT2: Spermidine acetyltransferase (N8) | Acetyl-CoA + Spermidine => CoA + H+ + N(8)-acetylspermidinium(2+) | cytosol | 2.3.1.57, 2.6.1.29 | BAC51N_RS09540 or speG [WP_003326814.1] | -
HPROxr: L-hydroxyproline oxidase (NAD), reversible | L-1-Pyrroline-3-hydroxy-5-carboxylate + 2 H+ + NADH <=> trans-4-hydroxy-L-proline + NAD+ | cytosol | 1.5.1.2, 1.5.1.12 | BAC51N_RS06445 | -
HPROyr: L-hydroxyproline oxidase (NADP), reversible | L-1-Pyrroline-3-hydroxy-5-carboxylate + 2 H+ + NADPH <=> trans-4-hydroxy-L-proline + NADP+ | cytosol | 1.5.1.2, 1.5.1.12 | BAC51N_RS06445 | -
PROD3i: Proline dehydrogenase (trans-4-Hydroxy-L-proline), irreversible | trans-4-hydroxy-L-proline + FAD => L-1-Pyrroline-3-hydroxy-5-carboxylate + FADH2 + H+ | cytosol | - | BAC51N_RS07610 or BAC51N_RS08985 | -